One subsystem of iCW773_rump (kaistsystemsbiology/MEResource), a genome-scale metabolic model of an organism or community that the file does not name: 8 reactions and 7 genes.
The model file names no subsystems; reactions are grouped by the subsystem or pathway that their identifiers have in BiGG, VMH, KEGG or MetaCyc, so a group may be only a fragment of its pathway.

1. Isocitrate lyase, EC 4.1.3.1
   Isocitrate -> Glyoxylate + Succinate  (cytoplasm)
   Genes: cg2560

2. malate synthase, EC 2.3.3.9
   Acetyl-CoA + Glyoxylate + H2O -> Coenzyme A + H+ + L-Malate  (cytoplasm)
   Genes: cg2559

3. malic enzyme (NADP), EC 1.1.1.40
   L-Malate + Nicotinamide adenine dinucleotide phosphate -> CO2 + Nicotinamide adenine dinucleotide phosphate - reduced + Pyruvate  (cytoplasm)
   Genes: cg3335

4. malic enzyme (NAD), EC 1.1.1.38, 1.1.1.39
   L-Malate + Nicotinamide adenine dinucleotide -> CO2 + Nicotinamide adenine dinucleotide - reduced + Pyruvate  (cytoplasm)
   Genes: cg0287 or cg3335

5. inorganic diphosphatase, EC 3.6.1.1
   H2O + Diphosphate -> H+ + 2 Phosphate  (cytoplasm)
   Genes: cg2988

6. inorganic triphosphatase, EC 3.6.1.25
   H2O + Inorganic triphosphate -> H+ + Phosphate + Diphosphate  (cytoplasm)
   Genes: cg2988

7. phosphoenolpyruvate carboxykinase, EC 4.1.1.49
   ATP + Oxaloacetate -> ADP + CO2 + Phosphoenolpyruvate  (cytoplasm)
   Genes: cg3170

8. phosphoenolpyruvate carboxylase, EC 4.1.1.31
   CO2 + H2O + Phosphoenolpyruvate -> H+ + Oxaloacetate + Phosphate  (cytoplasm)
   Genes: cg1787

Subsystem: Anaplerotic Reactions